Pathway: Carbon metabolism - Mesomycoplasma dispar
KEGG pathway mds01200
Organism: Mesomycoplasma dispar (Prokaryotes > Bacteria > Mycoplasmatota > Mesomycoplasma)
Derived from the reference map by orthology, which does not show that the pathway is active here.
Class: Pathway map

Glycolysis, core module involving three-carbon compounds (module M00002, complete in this genome)
Step 1: Glycerone phosphate <=> D-Glyceraldehyde 3-phosphate. D-Glyceraldehyde 3-phosphate <=> Glycerone phosphate (R01015, EC 5.3.1.1). Catalysed by triosephosphate isomerase (TIM): MDIS_03810.
Step 2: D-Glyceraldehyde 3-phosphate <=> 3-Phospho-D-glyceroyl phosphate. D-Glyceraldehyde 3-phosphate + Orthophosphate + NAD+ <=> 3-Phospho-D-glyceroyl phosphate + NADH + H+ (R01061, EC 1.2.1.12). Catalysed by glyceraldehyde 3-phosphate dehydrogenase (phosphorylating): MDIS_00115.
Step 3: 3-Phospho-D-glyceroyl phosphate <=> 3-Phospho-D-glycerate. ATP + 3-Phospho-D-glycerate <=> ADP + 3-Phospho-D-glyceroyl phosphate (R01512, EC 2.7.2.3). Catalysed by phosphoglycerate kinase: MDIS_02805.
Step 4: 3-Phospho-D-glycerate <=> 2-Phospho-D-glycerate. 2-Phospho-D-glycerate <=> 3-Phospho-D-glycerate (R01518, EC 5.4.2.12). Catalysed by 2,3-bisphosphoglycerate-independent phosphoglycerate mutase: MDIS_03160.
Step 5: 2-Phospho-D-glycerate <=> Phosphoenolpyruvate. 2-Phospho-D-glycerate <=> Phosphoenolpyruvate + H2O (R00658, EC 4.2.1.11). Catalysed by enolase 1/2/3: MDIS_03630.
Step 6: Phosphoenolpyruvate => Pyruvate. ATP + Pyruvate <=> ADP + Phosphoenolpyruvate (R00200, EC 2.7.1.40). Catalysed by pyruvate kinase: MDIS_00915.

Phosphate acetyltransferase-acetate kinase pathway, acetyl-CoA => acetate (module M00579, complete in this genome)
Step 1: Acetyl-CoA <=> Acetyl phosphate. Acetyl-CoA + Orthophosphate <=> CoA + Acetyl phosphate (R00230, EC 2.3.1.8). Catalysed by phosphate acetyltransferase: MDIS_02210.
Step 2: Acetyl phosphate <=> Acetate. ATP + Acetate <=> ADP + Acetyl phosphate (R00315, EC 2.7.2.1). Catalysed by acetate kinase: MDIS_02205.

Glycolysis (Embden-Meyerhof pathway), glucose => pyruvate (module M00001, partly present)
Step 1: alpha-D-Glucose => alpha-D-Glucose 6-phosphate. Reaction R01786 or R02189 or R09085. No gene is listed for this step.
Step 2: alpha-D-Glucose 6-phosphate <=> D-Fructose 6-phosphate (R13199, EC 5.3.1.9). Catalysed by glucose-6-phosphate isomerase: MDIS_03515.
Step 3: D-Fructose 6-phosphate => D-Fructose 1,6-bisphosphate. ATP + D-Fructose 6-phosphate <=> ADP + D-Fructose 1,6-bisphosphate (R00756, EC 2.7.1.11). Catalysed by 6-phosphofructokinase 1: MDIS_03415.
Step 4: D-Fructose 1,6-bisphosphate <=> Glycerone phosphate + D-Glyceraldehyde 3-phosphate (R01068, EC 4.1.2.13). Catalysed by fructose-bisphosphate aldolase, class II: MDIS_00070.
Step 5: Glycerone phosphate <=> D-Glyceraldehyde 3-phosphate. Reaction R01015 (MDIS_03810), as in step 1 of module M00002.
Step 6: D-Glyceraldehyde 3-phosphate <=> 3-Phospho-D-glyceroyl phosphate. Reaction R01061 (MDIS_00115), as in step 2 of module M00002.
Step 7: 3-Phospho-D-glyceroyl phosphate <=> 3-Phospho-D-glycerate. Reaction R01512 (MDIS_02805), as in step 3 of module M00002.
Step 8: 3-Phospho-D-glycerate <=> 2-Phospho-D-glycerate. Reaction R01518 (MDIS_03160), as in step 4 of module M00002.
Step 9: 2-Phospho-D-glycerate <=> Phosphoenolpyruvate. Reaction R00658 (MDIS_03630), as in step 5 of module M00002.
Step 10: Phosphoenolpyruvate => Pyruvate. Reaction R00200 (MDIS_00915), as in step 6 of module M00002.

Reductive pentose phosphate cycle (Calvin cycle) (module M00165, partly present)
Step 1: CO2 + D-Ribulose 1,5-bisphosphate => 3-Phospho-D-glycerate. Reaction R00024. No gene is listed for this step.
Step 2: 3-Phospho-D-glycerate <=> 3-Phospho-D-glyceroyl phosphate. Reaction R01512 (MDIS_02805), as in step 3 of module M00002.
Step 3: 3-Phospho-D-glyceroyl phosphate <=> D-Glyceraldehyde 3-phosphate. Reaction R01061 (MDIS_00115), as in step 2 of module M00002.
Step 4: D-Glyceraldehyde 3-phosphate <=> Glycerone phosphate. Reaction R01015 (MDIS_03810), as in step 1 of module M00002.
Step 5: D-Glyceraldehyde 3-phosphate + Glycerone phosphate <=> D-Fructose 1,6-bisphosphate. Reaction R01068 (MDIS_00070), as in step 4 of module M00001.
Step 6: D-Fructose 1,6-bisphosphate => D-Fructose 6-phosphate. Reaction R00762. No gene is listed for this step.
Step 7: D-Fructose 6-phosphate + D-Glyceraldehyde 3-phosphate <=> D-Erythrose 4-phosphate + D-Xylulose 5-phosphate (R01067, EC 2.2.1.1). Catalysed by transketolase: MDIS_00840, MDIS_02450.
Step 8: D-Erythrose 4-phosphate + Glycerone phosphate => Sedoheptulose 1,7-bisphosphate. Sedoheptulose 1,7-bisphosphate <=> Glycerone phosphate + D-Erythrose 4-phosphate (R01829, EC 4.1.2.13). Catalysed by fructose-bisphosphate aldolase, class II: MDIS_00070.
Step 9: From the product of step 7: D-Erythrose 4-phosphate + D-Fructose 6-phosphate <=> Sedoheptulose 7-phosphate + D-Glyceraldehyde 3-phosphate. Reaction R08575. No gene is listed for this step.
Step 10: From the product of step 8: Sedoheptulose 1,7-bisphosphate => Sedoheptulose 7-phosphate. Reaction R01845. No gene is listed for this step.
Step 11: Sedoheptulose 7-phosphate + D-Glyceraldehyde 3-phosphate <=> D-Ribose 5-phosphate + D-Xylulose 5-phosphate (R01641, EC 2.2.1.1). Catalysed by transketolase: MDIS_00840, MDIS_02450.
Step 12: D-Ribose 5-phosphate <=> D-Ribulose 5-phosphate (R01056, EC 5.3.1.6). Catalysed by ribose 5-phosphate isomerase B: MDIS_00795.
Step 13: From the product of step 11: D-Xylulose 5-phosphate <=> D-Ribulose 5-phosphate. D-Ribulose 5-phosphate <=> D-Xylulose 5-phosphate (R01529, EC 5.1.3.1). Catalysed by ribulose-phosphate 3-epimerase: MDIS_00805, MDIS_03635.
Step 14: D-Ribulose 5-phosphate => D-Ribulose 1,5-bisphosphate. Reaction R01523. No gene is listed for this step.

Further reactions
- Glycine => L-Serine. 5,10-Methylenetetrahydrofolate + Glycine + H2O <=> Tetrahydrofolate + L-Serine (R00945, EC 2.1.2.1). Catalysed by glycine hydroxymethyltransferase: glyA (MDIS_00765).
- Glycine => Ammonia. Glycine + Tetrahydrofolate + NAD+ <=> 5,10-Methylenetetrahydrofolate + Ammonia + CO2 + NADH + H+ (R01221, EC 1.4.1.27). Catalysed by dihydrolipoyl dehydrogenase: MDIS_02545, MDIS_03105.
- Dihydrolipoylprotein => Lipoylprotein. Dihydrolipoylprotein + NAD+ <=> Lipoylprotein + NADH + H+ (R03815, EC 1.8.1.4). Catalysed by dihydrolipoyl dehydrogenase: MDIS_02545, MDIS_03105.
- D-Ribose 5-phosphate <=> 5-Phospho-alpha-D-ribose 1-diphosphate. ATP + D-Ribose 5-phosphate <=> AMP + 5-Phospho-alpha-D-ribose 1-diphosphate (R01049, EC 2.7.6.1). Catalysed by ribose-phosphate pyrophosphokinase: MDIS_03860.
- Pyruvate => Acetyl-CoA. Pyruvate + CoA + NAD+ <=> Acetyl-CoA + CO2 + NADH + H+ (R00209, EC 1.2.1.104). Catalysed by pyruvate dehydrogenase E1 component subunit alpha: MDIS_03380; pyruvate dehydrogenase E1 component subunit beta: MDIS_03375; dihydrolipoyl dehydrogenase: MDIS_02545, MDIS_03105; pyruvate dehydrogenase E2 component (dihydrolipoyllysine-residue acetyltransferase): MDIS_02550.
- 2-Oxoglutarate => Succinyl-CoA. 2-Oxoglutarate + CoA + NAD+ <=> Succinyl-CoA + CO2 + NADH + H+ (R08549, EC 1.2.1.105). Catalysed by dihydrolipoyl dehydrogenase: MDIS_02545, MDIS_03105.
- alpha-D-Glucose 6-phosphate <=> beta-D-Fructose 6-phosphate (R02740, EC 5.3.1.9). Catalysed by glucose-6-phosphate isomerase: MDIS_03515.

Modules complete in this genome
- Glycolysis, core module involving three-carbon compounds (M00002)
- PRPP biosynthesis, ribose-5P => PRPP (M00005)
- Phosphate acetyltransferase-acetate kinase pathway, acetyl-CoA => acetate (M00579)
- Pyruvate oxidation, pyruvate => acetyl-CoA (M00307)
